Cardiolipin Biosynthesis CL(18:4(6Z,9Z,12Z,15Z)/20:5(5Z,8Z,11Z,14Z,17Z)/22:5(7Z,10Z,13Z,16Z,19Z)/20:3(11Z,14Z,17Z)) (SMP0220420)

Organism: Homo sapiens
Category: Metabolite Pathway / Metabolic

Summary:
Cardiolipin (CL) is an important component of the inner mitochondrial membrane where it constitutes about 20% of the total lipid composition. It is essential for the optimal function of numerous enzymes that are involved in mitochondrial energy metabolism (Wikipedia). Cardiolipin biosynthesis occurs mainly in the mitochondria, but there also exists an alternative synthesis route for CDP-diacylglycerol that takes place in the endoplasmic reticulum. This second route may supplement this pathway. All membrane-localized enzymes are coloured dark green in the image. First, dihydroxyacetone phosphate (or glycerone phosphate) from glycolysis is used by the cytosolic enzyme glycerol-3-phosphate dehydrogenase [NAD(+)] to synthesize sn-glycerol 3-phosphate. Second, the mitochondrial outer membrane enzyme glycerol-3-phosphate acyltransferase esterifies an acyl-group to the sn-1 position of sn-glycerol 3-phosphate to form 1-acyl-sn-glycerol 3-phosphate (lysophosphatidic acid or LPA). Third, the enzyme 1-acyl-sn-glycerol-3-phosphate acyltransferase converts LPA into phosphatidic acid (PA or 1,2-diacyl-sn-glycerol 3-phosphate) by esterifying an acyl-group to the sn-2 position of the glycerol backbone. PA is then transferred to the inner mitochondrial membrane to continue cardiolipin synthesis. Fourth, magnesium-dependent phosphatidate cytidylyltransferase catalyzes the conversion of PA into CDP-diacylglycerol. Fifth, CDP-diacylglycerol--glycerol-3-phosphate 3-phosphatidyltransferase synthesizes phosphatidylglycerophosphate (PGP). Sixth, phosphatidylglycerophosphatase and protein-tyrosine phosphatase dephosphorylates PGP to form phosphatidylglycerol (PG). Last, cardiolipin synthase catalyzes the synthesis of cardiolipin by transferring a phosphatidyl group from a second CDP-diacylglycerol to PG. It requires a divalent metal cation cofactor.

Reactions among these elements:
1. Dihydroxyacetone phosphate + NADH => Glycerol 3-phosphate + NAD; catalysed by Glycerol-3-phosphate dehydrogenase [NAD(+)], cytoplasmic (GPD1)
2. Stearidonoyl-CoA + Glycerol 3-phosphate => Coenzyme A + LysoPA(18:4(6Z,9Z,12Z,15Z)/0:0); catalysed by Glycerol-3-phosphate acyltransferase (GPAM)
3. LysoPA(18:4(6Z,9Z,12Z,15Z)/0:0) + Eicosapentaenoyl-CoA => Coenzyme A + PA(18:4(6Z,9Z,12Z,15Z)/20:5(5Z,8Z,11Z,14Z,17Z)); catalysed by 1-Acyl-sn-glycerol-3-phosphate acyltransferase epsilon

Proteins:
Glycerol-3-phosphate dehydrogenase [NAD(+)], cytoplasmic (GPD1, P21695); 1-Acyl-sn-glycerol-3-phosphate acyltransferase epsilon (AGPAT5, Q9NUQ2); Phosphatidate cytidylyltransferase 2 (CDS2, O95674); CDP-diacylglycerol--glycerol-3-phosphate 3-phosphatidyltransferase, mitochondrial (PGS1, Q32NB8); Phosphatidylglycerophosphatase and protein-tyrosine phosphatase 1 (PTPMT1, Q8WUK0); Cardiolipin synthase (CRLS1, Q9UJA2); Glycerol-3-phosphate acyltransferase

Genes in the diagram:
GPAM

Metabolites:
Coenzyme A; Cytidine monophosphate; Cytidine triphosphate; Dihydroxyacetone phosphate; Eicosapentaenoyl-CoA; Glycerol 3-phosphate; Hydrogen Ion; LysoPA(18:4(6Z,9Z,12Z,15Z)/0:0); NAD; NADH; PA(18:4(6Z,9Z,12Z,15Z)/20:5(5Z,8Z,11Z,14Z,17Z)); PG(16:0/16:0); Phosphate; Pyrophosphate; Stearidonoyl-CoA; Water

References:
PMID 16678169, PMID 21173190, PMID 22409430, PMID 16460752, PMID 24549054, PMID 7772607, PMID 14702039, PMID 17974005